One subsystem of Path2Models BMID000000141682, a genome-scale metabolic model of Leptospira biflexa serovar Patoc (strain Patoc 1 / Ames): 3 reactions and 3 genes.
The model assigns no subsystems; reactions are grouped by the KEGG pathway of their KEGG reaction, so a group may be only a fragment of its pathway. Arrows are two-way because the pipeline did not curate directions.

1. 4-(2-Aminoethyl)-1,2-benzenediol:oxygen oxidoreductase(deaminating)(flavin-containing), EC 1.4.3.21, 1.4.3.4, 1.4.3.6, 1.4.9.2
   H2O + dopamine + dioxygen <=> 3,4-dihydroxyphenylacetaldehyde + NH4(+) + hydrogen peroxide  (intracellular)
   Genes: LBF_1077

2. L-Tyrosine:oxygen oxidoreductase (deaminating), EC 1.4.3.2
   H(+) + H2O + dioxygen + L-tyrosine zwitterion <=> H(+) + NH4(+) + 3-(4-hydroxyphenyl)pyruvate + hydrogen peroxide  (intracellular)
   Genes: LBF_1793 or LBF_2463

3. L-tyrosine:2-oxoglutarate aminotransferase, EC 2.6.1.1, 2.6.1.5, 2.6.1.57, 2.6.1.9
   2-oxoglutarate + L-tyrosine zwitterion <=> 3-(4-hydroxyphenyl)pyruvate + L-glutamate  (intracellular)
   Genes: LBF_2463 or LBF_1793

Genes: LBF_1077, LBF_2463, LBF_1793

Subsystem: Isoquinoline alkaloid biosynthesis